Glycerophospholipid metabolism - Staphylococcus sp. NRL 16/872
KEGG pathway staz00564
Organism: Staphylococcus sp. NRL 16/872 (Prokaryotes > Bacteria > Bacilli > Staphylococcus)
Derived from the reference map by orthology, which does not show that the pathway is active here.
Only part of this genome's gene assignments is listed here.
Class: Metabolism > Lipid metabolism

Reactions:
sn-Glycerol 3-phosphate => CDP-glycerol. CTP + sn-Glycerol 3-phosphate <=> Diphosphate + CDP-glycerol (R00856, EC 2.7.7.39). Catalysed by glycerol-3-phosphate cytidylyltransferase: tagD (MT340_010725).
CDP-diacylglycerol => Phosphatidylglycerophosphate. CDP-diacylglycerol + sn-Glycerol 3-phosphate <=> CMP + Phosphatidylglycerophosphate (R01801, EC 2.7.8.5). Catalysed by CDP-diacylglycerol---glycerol-3-phosphate 3-phosphatidyltransferase: pgsA (MT340_007840).
